Reactions with no subsystem in Homo sapiens (part 2 of 6)
Subsystem of ecModel_batch (SysBioChalmers/EnzymeConstrained_humanModels), a genome-scale metabolic model of Homo sapiens. It holds 2530 reactions and 2530 genes.

reaction | equation | compartment | EC | gene rule | PMID
draw_prot_P07919 | 10.7386 prot_pool -> prot_P07919 | extracellular | - | UQCRH | -
draw_prot_P07947 | 60.8005 prot_pool -> prot_P07947 | extracellular | - | YES1 | -
draw_prot_P07948 | 58.5735 prot_pool -> prot_P07948 | extracellular | - | LYN | -
draw_prot_P07949 | 124.318 prot_pool -> prot_P07949 | extracellular | - | RET | -
draw_prot_P07954 | 54.6365 prot_pool -> prot_P07954 | extracellular | - | FH | -
draw_prot_P08069 | 154.792 prot_pool -> prot_P08069 | extracellular | - | IGF1R | -
draw_prot_P08183 | 141.477 prot_pool -> prot_P08183 | extracellular | - | ABCB1 | -
draw_prot_P08195 | 67.9935 prot_pool -> prot_P08195 | extracellular | - | SLC3A2 | -
draw_prot_P08236 | 74.7311 prot_pool -> prot_P08236 | extracellular | - | GUSB | -
draw_prot_P08237 | 85.1817 prot_pool -> prot_P08237 | extracellular | - | PFKM | -
draw_prot_P08243 | 64.3692 prot_pool -> prot_P08243 | extracellular | - | ASNS | -
draw_prot_P08263 | 25.6308 prot_pool -> prot_P08263 | extracellular | - | GSTA1 | -
draw_prot_P08294 | 25.8508 prot_pool -> prot_P08294 | extracellular | - | SOD3 | -
draw_prot_P08311 | 28.8371 prot_pool -> prot_P08311 | extracellular | - | CTSG | -
draw_prot_P08319 | 40.2213 prot_pool -> prot_P08319 | extracellular | - | ADH4 | -
draw_prot_P08397 | 39.3298 prot_pool -> prot_P08397 | extracellular | - | HMBS | -
draw_prot_P08559 | 43.2953 prot_pool -> prot_P08559 | extracellular | - | PDHA1 | -
draw_prot_P08574 | 35.4219 prot_pool -> prot_P08574 | extracellular | - | CYC1 | -
draw_prot_P08575 | 147.252 prot_pool -> prot_P08575 | extracellular | - | PTPRC | -
draw_prot_P08581 | 155.54 prot_pool -> prot_P08581 | extracellular | - | MET | -
draw_prot_P08631 | 59.5993 prot_pool -> prot_P08631 | extracellular | - | HCK | -
draw_prot_P08684 | 57.3426 prot_pool -> prot_P08684 | extracellular | - | CYP3A4 | -
draw_prot_P08686 | 55.887 prot_pool -> prot_P08686 | extracellular | - | CYP21A2 | -
draw_prot_P08842 | 65.4917 prot_pool -> prot_P08842 | extracellular | - | STS | -
draw_prot_P08922 | 263.912 prot_pool -> prot_P08922 | extracellular | - | ROS1 | -
draw_prot_P09104 | 47.2681 prot_pool -> prot_P09104 | extracellular | - | ENO2 | -
draw_prot_P09110 | 44.2917 prot_pool -> prot_P09110 | extracellular | - | ACAA1 | -
draw_prot_P09172 | 69.0644 prot_pool -> prot_P09172 | extracellular | - | DBH | -
draw_prot_P09210 | 25.6637 prot_pool -> prot_P09210 | extracellular | - | GSTA2 | -
draw_prot_P09211 | 23.3556 prot_pool -> prot_P09211 | extracellular | - | GSTP1 | -
draw_prot_P09417 | 25.7893 prot_pool -> prot_P09417 | extracellular | - | QDPR | -
draw_prot_P09455 | 15.85 prot_pool -> prot_P09455 | extracellular | - | RBP1 | -
draw_prot_P09467 | 36.8421 prot_pool -> prot_P09467 | extracellular | - | FBP1 | -
draw_prot_P09488 | 25.7115 prot_pool -> prot_P09488 | extracellular | - | GSTM1 | -
draw_prot_P09543 | 47.5781 prot_pool -> prot_P09543 | extracellular | - | CNP | -
draw_prot_P09619 | 123.967 prot_pool -> prot_P09619 | extracellular | - | PDGFRB | -
draw_prot_P09622 | 54.1766 prot_pool -> prot_P09622 | extracellular | - | DLD | -
draw_prot_P09668 | 37.3932 prot_pool -> prot_P09668 | extracellular | - | CTSH | -
draw_prot_P09769 | 59.478 prot_pool -> prot_P09769 | extracellular | - | FGR | -
draw_prot_P09848 | 218.585 prot_pool -> prot_P09848 | extracellular | - | LCT | -
draw_prot_P09884 | 165.911 prot_pool -> prot_P09884 | extracellular | - | POLA1 | -
draw_prot_P09917 | 77.9824 prot_pool -> prot_P09917 | extracellular | - | ALOX5 | -
draw_prot_P09923 | 56.8117 prot_pool -> prot_P09923 | extracellular | - | ALPI | -
draw_prot_P09960 | 69.2845 prot_pool -> prot_P09960 | extracellular | - | LTA4H | -
draw_prot_P09972 | 39.4555 prot_pool -> prot_P09972 | extracellular | - | ALDOC | -
draw_prot_P0C1S8 | 62.9241 prot_pool -> prot_P0C1S8 | extracellular | - | WEE2 | -
draw_prot_P0C7M7 | 65.702 prot_pool -> prot_P0C7M7 | extracellular | - | ACSM4 | -
draw_prot_P0C7U3 | 41.8945 prot_pool -> prot_P0C7U3 | extracellular | - | ZDHHC11B | -
draw_prot_P0C869 | 87.9771 prot_pool -> prot_P0C869 | extracellular | - | PLA2G4B | -
draw_prot_P0CG30 | 27.5068 prot_pool -> prot_P0CG30 | extracellular | - | GSTT2B | -
draw_prot_P0DP23 | 16.8374 prot_pool -> prot_P0DP23 | extracellular | - | CALM1 | -
draw_prot_P0DP24 | 16.8374 prot_pool -> prot_P0DP24 | extracellular | - | CALM2 | -
draw_prot_P0DP25 | 16.8374 prot_pool -> prot_P0DP25 | extracellular | - | CALM3 | -
draw_prot_P10253 | 105.323 prot_pool -> prot_P10253 | extracellular | - | GAA | -
draw_prot_P10398 | 67.5849 prot_pool -> prot_P10398 | extracellular | - | ARAF | -
draw_prot_P10515 | 68.9962 prot_pool -> prot_P10515 | extracellular | - | DLAT | -
draw_prot_P10586 | 212.877 prot_pool -> prot_P10586 | extracellular | - | PTPRF | -
draw_prot_P10599 | 11.7373 prot_pool -> prot_P10599 | extracellular | - | TXN | -
draw_prot_P10619 | 54.4655 prot_pool -> prot_P10619 | extracellular | - | CTSA | -
draw_prot_P10620 | 17.5985 prot_pool -> prot_P10620 | extracellular | - | MGST1 | -
draw_prot_P10632 | 55.8241 prot_pool -> prot_P10632 | extracellular | - | CYP2C8 | -
draw_prot_P10635 | 55.769 prot_pool -> prot_P10635 | extracellular | - | CYP2D6 | -
draw_prot_P10644 | 42.9813 prot_pool -> prot_P10644 | extracellular | - | PRKAR1A | -
draw_prot_P10696 | 57.3766 prot_pool -> prot_P10696 | extracellular | - | ALPG | -
draw_prot_P10721 | 109.863 prot_pool -> prot_P10721 | extracellular | - | KIT | -
draw_prot_P10745 | 135.362 prot_pool -> prot_P10745 | extracellular | - | RBP3 | -
draw_prot_P10746 | 28.6274 prot_pool -> prot_P10746 | extracellular | - | UROS | -
draw_prot_P11086 | 30.8548 prot_pool -> prot_P11086 | extracellular | - | PNMT | -
draw_prot_P11117 | 48.3439 prot_pool -> prot_P11117 | extracellular | - | ACP2 | -
draw_prot_P11150 | 55.9139 prot_pool -> prot_P11150 | extracellular | - | LIPC | -
draw_prot_P11172 | 52.2211 prot_pool -> prot_P11172 | extracellular | - | UMPS | -
draw_prot_P11177 | 39.2331 prot_pool -> prot_P11177 | extracellular | - | PDHB | -
draw_prot_P11182 | 53.4865 prot_pool -> prot_P11182 | extracellular | - | DBT | -
draw_prot_P11216 | 96.6949 prot_pool -> prot_P11216 | extracellular | - | PYGB | -
draw_prot_P11217 | 97.0911 prot_pool -> prot_P11217 | extracellular | - | PYGM | -
draw_prot_P11274 | 142.818 prot_pool -> prot_P11274 | extracellular | - | BCR | -
draw_prot_P11309 | 45.4122 prot_pool -> prot_P11309 | extracellular | - | PIM1 | -
draw_prot_P11310 | 46.5878 prot_pool -> prot_P11310 | extracellular | - | ACADM | -
draw_prot_P11362 | 91.8671 prot_pool -> prot_P11362 | extracellular | - | FGFR1 | -
draw_prot_P11413 | 59.2561 prot_pool -> prot_P11413 | extracellular | - | G6PD | -
draw_prot_P11498 | 129.632 prot_pool -> prot_P11498 | extracellular | - | PC | -
draw_prot_P11509 | 56.5008 prot_pool -> prot_P11509 | extracellular | - | CYP2A6 | -
draw_prot_P11511 | 57.8825 prot_pool -> prot_P11511 | extracellular | - | CYP19A1 | -
draw_prot_P11586 | 101.558 prot_pool -> prot_P11586 | extracellular | - | MTHFD1 | -
draw_prot_P11678 | 81.0402 prot_pool -> prot_P11678 | extracellular | - | EPX | -
draw_prot_P11712 | 55.6273 prot_pool -> prot_P11712 | extracellular | - | CYP2C9 | -
draw_prot_P11766 | 39.7237 prot_pool -> prot_P11766 | extracellular | - | ADH5 | -
draw_prot_P11801 | 48.0348 prot_pool -> prot_P11801 | extracellular | - | PSKH1 | -
draw_prot_P11802 | 33.7296 prot_pool -> prot_P11802 | extracellular | - | CDK4 | -
draw_prot_P11908 | 34.7689 prot_pool -> prot_P11908 | extracellular | - | PRPS2 | -
draw_prot_P11926 | 51.1477 prot_pool -> prot_P11926 | extracellular | - | ODC1 | -
draw_prot_P12081 | 57.4099 prot_pool -> prot_P12081 | extracellular | - | HARS1 | -
draw_prot_P12104 | 15.207 prot_pool -> prot_P12104 | extracellular | - | FABP2 | -
draw_prot_P12268 | 55.8045 prot_pool -> prot_P12268 | extracellular | - | IMPDH2 | -
draw_prot_P12271 | 36.4738 prot_pool -> prot_P12271 | extracellular | - | RLBP1 | -
draw_prot_P12277 | 42.6439 prot_pool -> prot_P12277 | extracellular | - | CKB | -
draw_prot_P12532 | 47.0364 prot_pool -> prot_P12532 | extracellular | - | CKMT1A | -
draw_prot_P12694 | 50.4706 prot_pool -> prot_P12694 | extracellular | - | BCKDHA | -
draw_prot_P12821 | 149.714 prot_pool -> prot_P12821 | extracellular | - | ACE | -
draw_prot_P12931 | 59.8341 prot_pool -> prot_P12931 | extracellular | - | SRC | -
draw_prot_P12955 | 54.5477 prot_pool -> prot_P12955 | extracellular | - | PEPD | -
draw_prot_P13196 | 70.5804 prot_pool -> prot_P13196 | extracellular | - | ALAS1 | -
draw_prot_P13497 | 111.247 prot_pool -> prot_P13497 | extracellular | - | BMP1 | -
draw_prot_P13584 | 58.9907 prot_pool -> prot_P13584 | extracellular | - | CYP4B1 | -
draw_prot_P13637 | 111.747 prot_pool -> prot_P13637 | extracellular | - | ATP1A3 | -
draw_prot_P13639 | 95.3373 prot_pool -> prot_P13639 | extracellular | - | EEF2 | -
draw_prot_P13674 | 61.0486 prot_pool -> prot_P13674 | extracellular | - | P4HA1 | -
draw_prot_P13686 | 36.5984 prot_pool -> prot_P13686 | extracellular | - | ACP5 | -
draw_prot_P13716 | 36.2947 prot_pool -> prot_P13716 | extracellular | - | ALAD | -
draw_prot_P13804 | 35.0792 prot_pool -> prot_P13804 | extracellular | - | ETFA | -
draw_prot_P13807 | 83.7847 prot_pool -> prot_P13807 | extracellular | - | GYS1 | -
draw_prot_P13861 | 45.518 prot_pool -> prot_P13861 | extracellular | - | PRKAR2A | -
draw_prot_P13929 | 46.9864 prot_pool -> prot_P13929 | extracellular | - | ENO3 | -
draw_prot_P13995 | 37.8948 prot_pool -> prot_P13995 | extracellular | - | MTHFD2 | -
draw_prot_P14060 | 42.2511 prot_pool -> prot_P14060 | extracellular | - | HSD3B1 | -
draw_prot_P14061 | 34.9498 prot_pool -> prot_P14061 | extracellular | - | HSD17B1 | -
draw_prot_P14091 | 43.3117 prot_pool -> prot_P14091 | extracellular | - | CTSE | -
draw_prot_P14314 | 59.4248 prot_pool -> prot_P14314 | extracellular | - | PRKCSH | -
draw_prot_P14324 | 48.275 prot_pool -> prot_P14324 | extracellular | - | FDPS | -
draw_prot_P14410 | 209.451 prot_pool -> prot_P14410 | extracellular | - | SI | -
draw_prot_P14415 | 33.3666 prot_pool -> prot_P14415 | extracellular | - | ATP1B2 | -
draw_prot_P14550 | 36.5727 prot_pool -> prot_P14550 | extracellular | - | AKR1A1 | -
draw_prot_P14555 | 16.0825 prot_pool -> prot_P14555 | extracellular | - | PLA2G2A | -
draw_prot_P14616 | 143.719 prot_pool -> prot_P14616 | extracellular | - | INSRR | -
draw_prot_P14618 | 57.9364 prot_pool -> prot_P14618 | extracellular | - | PKM | -
draw_prot_P14621 | 11.1394 prot_pool -> prot_P14621 | extracellular | - | ACYP2 | -
draw_prot_P14679 | 60.3928 prot_pool -> prot_P14679 | extracellular | - | TYR | -
draw_prot_P14868 | 57.1357 prot_pool -> prot_P14868 | extracellular | - | DARS1 | -
draw_prot_P14902 | 45.3259 prot_pool -> prot_P14902 | extracellular | - | IDO1 | -
draw_prot_P14920 | 39.4736 prot_pool -> prot_P14920 | extracellular | - | DAO | -
draw_prot_P14927 | 13.5303 prot_pool -> prot_P14927 | extracellular | - | UQCRB | -
draw_prot_P15056 | 84.4363 prot_pool -> prot_P15056 | extracellular | - | BRAF | -
draw_prot_P15085 | 47.1397 prot_pool -> prot_P15085 | extracellular | - | CPA1 | -
draw_prot_P15090 | 14.7187 prot_pool -> prot_P15090 | extracellular | - | FABP4 | -
draw_prot_P15104 | 42.064 prot_pool -> prot_P15104 | extracellular | - | GLUL | -
draw_prot_P15121 | 35.853 prot_pool -> prot_P15121 | extracellular | - | AKR1B1 | -
draw_prot_P15289 | 53.5879 prot_pool -> prot_P15289 | extracellular | - | ARSA | -
draw_prot_P15291 | 43.92 prot_pool -> prot_P15291 | extracellular | - | B4GALT1 | -
draw_prot_P15309 | 44.5657 prot_pool -> prot_P15309 | extracellular | - | ACP3 | -
draw_prot_P15428 | 28.977 prot_pool -> prot_P15428 | extracellular | - | HPGD | -
draw_prot_P15531 | 17.1485 prot_pool -> prot_P15531 | extracellular | - | NME1 | -
draw_prot_P15538 | 57.5726 prot_pool -> prot_P15538 | extracellular | - | CYP11B1 | -
draw_prot_P15559 | 30.8673 prot_pool -> prot_P15559 | extracellular | - | NQO1 | -
draw_prot_P15586 | 62.0815 prot_pool -> prot_P15586 | extracellular | - | GNS | -
draw_prot_P15735 | 46.4419 prot_pool -> prot_P15735 | extracellular | - | PHKG2 | -
draw_prot_P15848 | 59.6868 prot_pool -> prot_P15848 | extracellular | - | ARSB | -
draw_prot_P15907 | 46.6041 prot_pool -> prot_P15907 | extracellular | - | ST6GAL1 | -
draw_prot_P16050 | 74.8038 prot_pool -> prot_P16050 | extracellular | - | ALOX15 | -
draw_prot_P16066 | 118.918 prot_pool -> prot_P16066 | extracellular | - | NPR1 | -
draw_prot_P16118 | 54.6807 prot_pool -> prot_P16118 | extracellular | - | PFKFB1 | -
draw_prot_P16152 | 30.3746 prot_pool -> prot_P16152 | extracellular | - | CBR1 | -
draw_prot_P16219 | 44.2969 prot_pool -> prot_P16219 | extracellular | - | ACADS | -
draw_prot_P16233 | 51.1562 prot_pool -> prot_P16233 | extracellular | - | PNLIP | -
draw_prot_P16234 | 122.668 prot_pool -> prot_P16234 | extracellular | - | PDGFRA | -
draw_prot_P16278 | 76.0742 prot_pool -> prot_P16278 | extracellular | - | GLB1 | -
draw_prot_P16298 | 59.0237 prot_pool -> prot_P16298 | extracellular | - | PPP3CB | -
draw_prot_P16444 | 45.6736 prot_pool -> prot_P16444 | extracellular | - | DPEP1 | -
draw_prot_P16499 | 99.5462 prot_pool -> prot_P16499 | extracellular | - | PDE6A | -
draw_prot_P16591 | 94.6369 prot_pool -> prot_P16591 | extracellular | - | FER | -
draw_prot_P16615 | 114.756 prot_pool -> prot_P16615 | extracellular | - | ATP2A2 | -
draw_prot_P16662 | 60.694 prot_pool -> prot_P16662 | extracellular | - | UGT2B7 | -
draw_prot_P16671 | 53.0527 prot_pool -> prot_P16671 | extracellular | - | CD36 | -
draw_prot_P16885 | 147.868 prot_pool -> prot_P16885 | extracellular | - | ENSG00000197943 | -
draw_prot_P16930 | 46.374 prot_pool -> prot_P16930 | extracellular | - | FAH | -
draw_prot_P17050 | 46.5644 prot_pool -> prot_P17050 | extracellular | - | NAGA | -
draw_prot_P17174 | 46.247 prot_pool -> prot_P17174 | extracellular | - | GOT1 | -
draw_prot_P17252 | 76.7491 prot_pool -> prot_P17252 | extracellular | - | PRKCA | -
draw_prot_P17405 | 69.7517 prot_pool -> prot_P17405 | extracellular | - | SMPD1 | -
draw_prot_P17516 | 37.0664 prot_pool -> prot_P17516 | extracellular | - | AKR1C4 | -
draw_prot_P17540 | 47.5041 prot_pool -> prot_P17540 | extracellular | - | CKMT2 | -
draw_prot_P17568 | 16.4019 prot_pool -> prot_P17568 | extracellular | - | NDUFB7 | -
draw_prot_P17612 | 40.5891 prot_pool -> prot_P17612 | extracellular | - | PRKACA | -
draw_prot_P17643 | 60.7238 prot_pool -> prot_P17643 | extracellular | - | TYRP1 | -
draw_prot_P17706 | 48.4728 prot_pool -> prot_P17706 | extracellular | - | PTPN2 | -
draw_prot_P17707 | 38.3392 prot_pool -> prot_P17707 | extracellular | - | AMD1 | -
draw_prot_P17735 | 50.3991 prot_pool -> prot_P17735 | extracellular | - | TAT | -
draw_prot_P17752 | 50.9846 prot_pool -> prot_P17752 | extracellular | - | TPH1 | -
draw_prot_P17812 | 66.6897 prot_pool -> prot_P17812 | extracellular | - | CTPS1 | -
draw_prot_P17858 | 85.0176 prot_pool -> prot_P17858 | extracellular | - | PFKL | -
draw_prot_P17900 | 20.8383 prot_pool -> prot_P17900 | extracellular | - | GM2A | -
draw_prot_P17948 | 150.767 prot_pool -> prot_P17948 | extracellular | - | FLT1 | -
draw_prot_P18031 | 49.9664 prot_pool -> prot_P18031 | extracellular | - | PTPN1 | -
draw_prot_P18054 | 75.6936 prot_pool -> prot_P18054 | extracellular | - | ALOX12 | -
draw_prot_P18283 | 21.9538 prot_pool -> prot_P18283 | extracellular | - | GPX2 | -
draw_prot_P18405 | 29.4583 prot_pool -> prot_P18405 | extracellular | - | SRD5A1 | -
draw_prot_P18433 | 90.5989 prot_pool -> prot_P18433 | extracellular | - | PTPRA | -
draw_prot_P18545 | 9.64302 prot_pool -> prot_P18545 | extracellular | - | PDE6G | -
draw_prot_P18669 | 28.8037 prot_pool -> prot_P18669 | extracellular | - | PGAM1 | -
draw_prot_P18827 | 32.4613 prot_pool -> prot_P18827 | extracellular | - | SDC1 | -
draw_prot_P18859 | 12.5873 prot_pool -> prot_P18859 | extracellular | - | ATP5PF | -
draw_prot_P19099 | 57.5598 prot_pool -> prot_P19099 | extracellular | - | CYP11B2 | -
draw_prot_P19113 | 74.1401 prot_pool -> prot_P19113 | extracellular | - | HDC | -
draw_prot_P19174 | 148.531 prot_pool -> prot_P19174 | extracellular | - | PLCG1 | -
draw_prot_P19224 | 60.7501 prot_pool -> prot_P19224 | extracellular | - | UGT1A6 | -
draw_prot_P19367 | 102.485 prot_pool -> prot_P19367 | extracellular | - | HK1 | -
draw_prot_P19404 | 27.3913 prot_pool -> prot_P19404 | extracellular | - | NDUFV2 | -
draw_prot_P19440 | 61.4097 prot_pool -> prot_P19440 | extracellular | - | GGT1 | -
draw_prot_P19525 | 62.0935 prot_pool -> prot_P19525 | extracellular | - | EIF2AK2 | -
draw_prot_P19526 | 41.2512 prot_pool -> prot_P19526 | extracellular | - | FUT1 | -
draw_prot_P19623 | 33.8244 prot_pool -> prot_P19623 | extracellular | - | SRM | -
draw_prot_P19784 | 41.2128 prot_pool -> prot_P19784 | extracellular | - | CSNK2A2 | -
draw_prot_P19801 | 85.3768 prot_pool -> prot_P19801 | extracellular | - | AOC1 | -
draw_prot_P19961 | 57.7091 prot_pool -> prot_P19961 | extracellular | - | AMY2B | -
draw_prot_P19971 | 49.9554 prot_pool -> prot_P19971 | extracellular | - | TYMP | -
draw_prot_P20020 | 138.754 prot_pool -> prot_P20020 | extracellular | - | ATP2B1 | -
draw_prot_P20132 | 34.6251 prot_pool -> prot_P20132 | extracellular | - | SDS | -
draw_prot_P20594 | 117.021 prot_pool -> prot_P20594 | extracellular | - | NPR2 | -
draw_prot_P20648 | 114.118 prot_pool -> prot_P20648 | extracellular | - | ATP4A | -
draw_prot_P20711 | 53.9259 prot_pool -> prot_P20711 | extracellular | - | DDC | -
draw_prot_P20794 | 70.5802 prot_pool -> prot_P20794 | extracellular | - | MAK | -
draw_prot_P20807 | 94.2526 prot_pool -> prot_P20807 | extracellular | - | CAPN3 | -
draw_prot_P20813 | 56.2778 prot_pool -> prot_P20813 | extracellular | - | CYP2B6 | -
draw_prot_P20815 | 57.108 prot_pool -> prot_P20815 | extracellular | - | CYP3A5 | -
draw_prot_P20839 | 55.4053 prot_pool -> prot_P20839 | extracellular | - | IMPDH1 | -
draw_prot_P20853 | 56.4246 prot_pool -> prot_P20853 | extracellular | - | CYP2A7 | -
draw_prot_P20933 | 37.208 prot_pool -> prot_P20933 | extracellular | - | AGA | -
draw_prot_P21108 | 34.8391 prot_pool -> prot_P21108 | extracellular | - | PRPS1L1 | -
draw_prot_P21127 | 92.706 prot_pool -> prot_P21127 | extracellular | - | CDK11B | -
draw_prot_P21217 | 42.1169 prot_pool -> prot_P21217 | extracellular | - | FUT3 | -
draw_prot_P21266 | 26.5593 prot_pool -> prot_P21266 | extracellular | - | GSTM3 | -
draw_prot_P21397 | 59.6809 prot_pool -> prot_P21397 | extracellular | - | MAOA | -
draw_prot_P21399 | 98.3979 prot_pool -> prot_P21399 | extracellular | - | ACO1 | -
draw_prot_P21439 | 141.522 prot_pool -> prot_P21439 | extracellular | - | ABCB4 | -
draw_prot_P21549 | 43.0097 prot_pool -> prot_P21549 | extracellular | - | AGXT | -
draw_prot_P21589 | 63.3671 prot_pool -> prot_P21589 | extracellular | - | NT5E | -
draw_prot_P21673 | 20.0238 prot_pool -> prot_P21673 | extracellular | - | SAT1 | -
draw_prot_P21675 | 212.675 prot_pool -> prot_P21675 | extracellular | - | TAF1 | -
draw_prot_P21695 | 37.5672 prot_pool -> prot_P21695 | extracellular | - | GPD1 | -
draw_prot_P21709 | 108.127 prot_pool -> prot_P21709 | extracellular | - | EPHA1 | -
draw_prot_P21802 | 92.0242 prot_pool -> prot_P21802 | extracellular | - | FGFR2 | -
draw_prot_P21860 | 148.097 prot_pool -> prot_P21860 | extracellular | - | ERBB3 | -
draw_prot_P21912 | 31.6295 prot_pool -> prot_P21912 | extracellular | - | SDHB | -
draw_prot_P21953 | 43.1221 prot_pool -> prot_P21953 | extracellular | - | BCKDHB | -
draw_prot_P21964 | 30.0368 prot_pool -> prot_P21964 | extracellular | - | COMT | -
draw_prot_P22033 | 83.1337 prot_pool -> prot_P22033 | extracellular | - | MMUT | -
draw_prot_P22079 | 80.2873 prot_pool -> prot_P22079 | extracellular | - | LPO | -
draw_prot_P22083 | 59.0837 prot_pool -> prot_P22083 | extracellular | - | FUT4 | -
draw_prot_P22102 | 107.766 prot_pool -> prot_P22102 | extracellular | - | GART | -
draw_prot_P22234 | 47.0787 prot_pool -> prot_P22234 | extracellular | - | PAICS | -
draw_prot_P22304 | 61.8726 prot_pool -> prot_P22304 | extracellular | - | IDS | -
draw_prot_P22307 | 58.993 prot_pool -> prot_P22307 | extracellular | - | SCP2 | -
draw_prot_P22309 | 59.5909 prot_pool -> prot_P22309 | extracellular | - | UGT1A1 | -
draw_prot_P22310 | 60.0245 prot_pool -> prot_P22310 | extracellular | - | UGT1A4 | -
draw_prot_P22352 | 25.552 prot_pool -> prot_P22352 | extracellular | - | GPX3 | -
draw_prot_P22392 | 17.2978 prot_pool -> prot_P22392 | extracellular | - | NME2 | -
draw_prot_P22413 | 104.923 prot_pool -> prot_P22413 | extracellular | - | ENPP1 | -
draw_prot_P22455 | 87.954 prot_pool -> prot_P22455 | extracellular | - | FGFR4 | -
draw_prot_P22557 | 64.6329 prot_pool -> prot_P22557 | extracellular | - | ALAS2 | -
draw_prot_P22607 | 87.709 prot_pool -> prot_P22607 | extracellular | - | FGFR3 | -
draw_prot_P22680 | 57.6602 prot_pool -> prot_P22680 | extracellular | - | CYP7A1 | -
draw_prot_P22694 | 40.6221 prot_pool -> prot_P22694 | extracellular | - | PRKACB | -
draw_prot_P22695 | 48.4425 prot_pool -> prot_P22695 | extracellular | - | UQCRC2 | -
draw_prot_P22748 | 35.032 prot_pool -> prot_P22748 | extracellular | - | CA4 | -
draw_prot_P22760 | 45.7332 prot_pool -> prot_P22760 | extracellular | - | AADAC | -
draw_prot_P22830 | 47.8618 prot_pool -> prot_P22830 | extracellular | - | FECH | -
draw_prot_P23109 | 90.2183 prot_pool -> prot_P23109 | extracellular | - | AMPD1 | -
draw_prot_P23141 | 62.5204 prot_pool -> prot_P23141 | extracellular | - | CES1 | -
draw_prot_P23219 | 68.6857 prot_pool -> prot_P23219 | extracellular | - | PTGS1 | -
draw_prot_P23280 | 35.3664 prot_pool -> prot_P23280 | extracellular | - | CA6 | -
draw_prot_P23368 | 65.443 prot_pool -> prot_P23368 | extracellular | - | ME2 | -
draw_prot_P23378 | 112.729 prot_pool -> prot_P23378 | extracellular | - | GLDC | -
draw_prot_P23381 | 53.1649 prot_pool -> prot_P23381 | extracellular | - | WARS1 | -
draw_prot_P23434 | 18.8843 prot_pool -> prot_P23434 | extracellular | - | GCSH | -
draw_prot_P23443 | 59.139 prot_pool -> prot_P23443 | extracellular | - | RPS6KB1 | -
draw_prot_P23458 | 133.276 prot_pool -> prot_P23458 | extracellular | - | JAK1 | -
draw_prot_P23467 | 224.299 prot_pool -> prot_P23467 | extracellular | - | PTPRB | -
draw_prot_P23468 | 214.758 prot_pool -> prot_P23468 | extracellular | - | PTPRD | -
draw_prot_P23469 | 80.6409 prot_pool -> prot_P23469 | extracellular | - | PTPRE | -
draw_prot_P23470 | 162.002 prot_pool -> prot_P23470 | extracellular | - | PTPRG | -
draw_prot_P23471 | 254.585 prot_pool -> prot_P23471 | extracellular | - | PTPRZ1 | -
draw_prot_P23526 | 47.7156 prot_pool -> prot_P23526 | extracellular | - | AHCY | -
draw_prot_P23634 | 137.919 prot_pool -> prot_P23634 | extracellular | - | ATP2B4 | -
draw_prot_P23677 | 51.0085 prot_pool -> prot_P23677 | extracellular | - | ITPKA | -
draw_prot_P23743 | 82.6295 prot_pool -> prot_P23743 | extracellular | - | DGKA | -
draw_prot_P23786 | 73.7764 prot_pool -> prot_P23786 | extracellular | - | CPT2 | -
draw_prot_P23919 | 23.8191 prot_pool -> prot_P23919 | extracellular | - | DTYMK | -
draw_prot_P23921 | 90.0691 prot_pool -> prot_P23921 | extracellular | - | RRM1 | -
draw_prot_P23946 | 27.3246 prot_pool -> prot_P23946 | extracellular | - | CMA1 | -
draw_prot_P24298 | 54.6365 prot_pool -> prot_P24298 | extracellular | - | GPT | -
draw_prot_P24462 | 57.5249 prot_pool -> prot_P24462 | extracellular | - | CYP3A7 | -
draw_prot_P24539 | 28.9083 prot_pool -> prot_P24539 | extracellular | - | ATP5PB | -
draw_prot_P24557 | 60.5178 prot_pool -> prot_P24557 | extracellular | - | TBXAS1 | -
draw_prot_P24666 | 18.0423 prot_pool -> prot_P24666 | extracellular | - | ACP1 | -
draw_prot_P24723 | 77.8276 prot_pool -> prot_P24723 | extracellular | - | PRKCH | -
draw_prot_P24752 | 45.1992 prot_pool -> prot_P24752 | extracellular | - | ACAT1 | -
draw_prot_P24903 | 55.5009 prot_pool -> prot_P24903 | extracellular | - | CYP2F1 | -
draw_prot_P24941 | 33.9292 prot_pool -> prot_P24941 | extracellular | - | CDK2 | -
draw_prot_P25092 | 123.401 prot_pool -> prot_P25092 | extracellular | - | GUCY2C | -
draw_prot_P25325 | 33.1782 prot_pool -> prot_P25325 | extracellular | - | MPST | -
draw_prot_P25445 | 37.7317 prot_pool -> prot_P25445 | extracellular | - | FAS | -
draw_prot_P25705 | 59.7502 prot_pool -> prot_P25705 | extracellular | - | ATP5F1A | -
draw_prot_P25774 | 37.4952 prot_pool -> prot_P25774 | extracellular | - | CTSS | -
draw_prot_P26045 | 103.989 prot_pool -> prot_P26045 | extracellular | - | PTPN3 | -
draw_prot_P26358 | 183.164 prot_pool -> prot_P26358 | extracellular | - | DNMT1 | -
draw_prot_P26439 | 42.0517 prot_pool -> prot_P26439 | extracellular | - | HSD3B2 | -
draw_prot_P26440 | 46.319 prot_pool -> prot_P26440 | extracellular | - | IVD | -
draw_prot_P26572 | 50.878 prot_pool -> prot_P26572 | extracellular | - | MGAT1 | -
draw_prot_P26639 | 83.4341 prot_pool -> prot_P26639 | extracellular | - | TARS1 | -
draw_prot_P26640 | 140.475 prot_pool -> prot_P26640 | extracellular | - | VARS1 | -
draw_prot_P27037 | 57.847 prot_pool -> prot_P27037 | extracellular | - | ACVR2A | -
draw_prot_P27144 | 25.2678 prot_pool -> prot_P27144 | extracellular | - | AK4 | -
draw_prot_P27169 | 39.7308 prot_pool -> prot_P27169 | extracellular | - | PON1 | -
draw_prot_P27338 | 58.7623 prot_pool -> prot_P27338 | extracellular | - | MAOB | -
draw_prot_P27361 | 43.1352 prot_pool -> prot_P27361 | extracellular | - | MAPK3 | -
draw_prot_P27448 | 84.4879 prot_pool -> prot_P27448 | extracellular | - | MARK3 | -
draw_prot_P27469 | 11.3212 prot_pool -> prot_P27469 | extracellular | - | G0S2 | -
draw_prot_P27544 | 39.5358 prot_pool -> prot_P27544 | extracellular | - | CERS1 | -
draw_prot_P27707 | 30.5182 prot_pool -> prot_P27707 | extracellular | - | DCK | -
draw_prot_P27708 | 242.982 prot_pool -> prot_P27708 | extracellular | - | CAD | -
draw_prot_P27815 | 98.1426 prot_pool -> prot_P27815 | extracellular | - | PDE4A | -
draw_prot_P27987 | 102.376 prot_pool -> prot_P27987 | extracellular | - | ITPKB | -
draw_prot_P28161 | 25.7444 prot_pool -> prot_P28161 | extracellular | - | GSTM2 | -
draw_prot_P28329 | 82.5353 prot_pool -> prot_P28329 | extracellular | - | CHAT | -
draw_prot_P28330 | 47.6551 prot_pool -> prot_P28330 | extracellular | - | ACADL | -
draw_prot_P28331 | 79.4669 prot_pool -> prot_P28331 | extracellular | - | NDUFS1 | -
draw_prot_P28332 | 39.0882 prot_pool -> prot_P28332 | extracellular | - | ADH6 | -
draw_prot_P28340 | 123.63 prot_pool -> prot_P28340 | extracellular | - | POLD1 | -
draw_prot_P28482 | 41.3894 prot_pool -> prot_P28482 | extracellular | - | MAPK1 | -
draw_prot_P28562 | 39.2976 prot_pool -> prot_P28562 | extracellular | - | DUSP1 | -
draw_prot_P28827 | 163.681 prot_pool -> prot_P28827 | extracellular | - | PTPRM | -
draw_prot_P28838 | 56.1658 prot_pool -> prot_P28838 | extracellular | - | LAP3 | -
draw_prot_P28845 | 32.4006 prot_pool -> prot_P28845 | extracellular | - | HSD11B1 | -
draw_prot_P28907 | 34.3281 prot_pool -> prot_P28907 | extracellular | - | CD38 | -
draw_prot_P29074 | 105.91 prot_pool -> prot_P29074 | extracellular | - | PTPN4 | -
draw_prot_P29218 | 30.1885 prot_pool -> prot_P29218 | extracellular | - | IMPA1 | -
draw_prot_P29317 | 108.265 prot_pool -> prot_P29317 | extracellular | - | EPHA2 | -
draw_prot_P29320 | 110.13 prot_pool -> prot_P29320 | extracellular | - | EPHA3 | -
draw_prot_P29322 | 111.002 prot_pool -> prot_P29322 | extracellular | - | EPHA8 | -
draw_prot_P29323 | 117.492 prot_pool -> prot_P29323 | extracellular | - | EPHB2 | -
draw_prot_P29350 | 67.5603 prot_pool -> prot_P29350 | extracellular | - | PTPN6 | -
draw_prot_P29376 | 91.6808 prot_pool -> prot_P29376 | extracellular | - | LTK | -
draw_prot_P29401 | 67.8771 prot_pool -> prot_P29401 | extracellular | - | TKT | -
draw_prot_P29474 | 133.288 prot_pool -> prot_P29474 | extracellular | - | NOS3 | -
draw_prot_P29475 | 160.969 prot_pool -> prot_P29475 | extracellular | - | NOS1 | -
draw_prot_P29597 | 133.649 prot_pool -> prot_P29597 | extracellular | - | TYK2 | -
draw_prot_P29803 | 42.9329 prot_pool -> prot_P29803 | extracellular | - | PDHA2 | -
draw_prot_P30038 | 61.7189 prot_pool -> prot_P30038 | extracellular | - | ALDH4A1 | -
draw_prot_P30041 | 25.0347 prot_pool -> prot_P30041 | extracellular | - | PRDX6 | -
draw_prot_P30043 | 22.1192 prot_pool -> prot_P30043 | extracellular | - | BLVRB | -
draw_prot_P30044 | 22.0862 prot_pool -> prot_P30044 | extracellular | - | PRDX5 | -
draw_prot_P30048 | 27.6924 prot_pool -> prot_P30048 | extracellular | - | PRDX3 | -
draw_prot_P30049 | 17.4898 prot_pool -> prot_P30049 | extracellular | - | ATP5F1D | -
draw_prot_P30084 | 31.3871 prot_pool -> prot_P30084 | extracellular | - | ECHS1 | -
draw_prot_P30085 | 22.2221 prot_pool -> prot_P30085 | extracellular | - | CMPK1 | -
draw_prot_P30153 | 65.3081 prot_pool -> prot_P30153 | extracellular | - | PPP2R1A | -
draw_prot_P30154 | 66.213 prot_pool -> prot_P30154 | extracellular | - | PPP2R1B | -
draw_prot_P30291 | 71.597 prot_pool -> prot_P30291 | extracellular | - | WEE1 | -
draw_prot_P30304 | 59.0863 prot_pool -> prot_P30304 | extracellular | - | CDC25A | -
draw_prot_P30305 | 64.9872 prot_pool -> prot_P30305 | extracellular | - | CDC25B | -
draw_prot_P30307 | 53.3642 prot_pool -> prot_P30307 | extracellular | - | CDC25C | -
draw_prot_P30520 | 50.0967 prot_pool -> prot_P30520 | extracellular | - | ADSS2 | -
draw_prot_P30530 | 98.3351 prot_pool -> prot_P30530 | extracellular | - | AXL | -
draw_prot_P30566 | 54.8889 prot_pool -> prot_P30566 | extracellular | - | ADSL | -
draw_prot_P30613 | 61.8298 prot_pool -> prot_P30613 | extracellular | - | PKLR | -
draw_prot_P30793 | 27.9029 prot_pool -> prot_P30793 | extracellular | - | GCH1 | -
draw_prot_P30837 | 57.2056 prot_pool -> prot_P30837 | extracellular | - | ALDH1B1 | -
draw_prot_P30838 | 50.3945 prot_pool -> prot_P30838 | extracellular | - | ALDH3A1 | -
draw_prot_P31040 | 72.6908 prot_pool -> prot_P31040 | extracellular | - | SDHA | -
draw_prot_P31152 | 65.9214 prot_pool -> prot_P31152 | extracellular | - | MAPK4 | -
draw_prot_P31153 | 43.6602 prot_pool -> prot_P31153 | extracellular | - | MAT2A | -
draw_prot_P31213 | 28.3931 prot_pool -> prot_P31213 | extracellular | - | SRD5A2 | -
draw_prot_P31321 | 43.0725 prot_pool -> prot_P31321 | extracellular | - | PRKAR1B | -
draw_prot_P31323 | 46.3016 prot_pool -> prot_P31323 | extracellular | - | PRKAR2B | -
draw_prot_P31327 | 164.938 prot_pool -> prot_P31327 | extracellular | - | CPS1 | -
draw_prot_P31350 | 44.8772 prot_pool -> prot_P31350 | extracellular | - | RRM2 | -
draw_prot_P31749 | 55.6857 prot_pool -> prot_P31749 | extracellular | - | AKT1 | -
draw_prot_P31751 | 55.7682 prot_pool -> prot_P31751 | extracellular | - | AKT2 | -
draw_prot_P31930 | 52.6454 prot_pool -> prot_P31930 | extracellular | - | UQCRC1 | -
draw_prot_P31937 | 35.3287 prot_pool -> prot_P31937 | extracellular | - | HIBADH | -
draw_prot_P31939 | 64.6153 prot_pool -> prot_P31939 | extracellular | - | ATIC | -
draw_prot_P32004 | 140.001 prot_pool -> prot_P32004 | extracellular | - | L1CAM | -
draw_prot_P32019 | 112.851 prot_pool -> prot_P32019 | extracellular | - | INPP5B | -
draw_prot_P32119 | 21.8916 prot_pool -> prot_P32119 | extracellular | - | PRDX2 | -
draw_prot_P32189 | 61.244 prot_pool -> prot_P32189 | extracellular | - | GK | -
draw_prot_P32320 | 16.1845 prot_pool -> prot_P32320 | extracellular | - | CDA | -
draw_prot_P32321 | 20.0158 prot_pool -> prot_P32321 | extracellular | - | DCTD | -
draw_prot_P32322 | 33.3605 prot_pool -> prot_P32322 | extracellular | - | PYCR1 | -
draw_prot_P32754 | 44.9338 prot_pool -> prot_P32754 | extracellular | - | HPD | -
draw_prot_P32929 | 44.5076 prot_pool -> prot_P32929 | extracellular | - | CTH | -
draw_prot_P33121 | 77.9426 prot_pool -> prot_P33121 | extracellular | - | ACSL1 | -
draw_prot_P33260 | 55.7101 prot_pool -> prot_P33260 | extracellular | - | CYP2C18 | -
draw_prot_P33261 | 55.9305 prot_pool -> prot_P33261 | extracellular | - | CYP2C19 | -
draw_prot_P33316 | 26.5631 prot_pool -> prot_P33316 | extracellular | - | DUT | -
draw_prot_P33402 | 81.7493 prot_pool -> prot_P33402 | extracellular | - | GUCY1A2 | -
draw_prot_P33527 | 171.59 prot_pool -> prot_P33527 | extracellular | - | ABCC1 | -
draw_prot_P33897 | 82.9364 prot_pool -> prot_P33897 | extracellular | - | ABCD1 | -
draw_prot_P33908 | 72.9678 prot_pool -> prot_P33908 | extracellular | - | MAN1A1 | -
draw_prot_P33981 | 97.0714 prot_pool -> prot_P33981 | extracellular | - | TTK | -
draw_prot_P34059 | 58.0256 prot_pool -> prot_P34059 | extracellular | - | GALNS | -
draw_prot_P34896 | 53.0821 prot_pool -> prot_P34896 | extracellular | - | SHMT1 | -
draw_prot_P34897 | 55.9926 prot_pool -> prot_P34897 | extracellular | - | SHMT2 | -
draw_prot_P34913 | 62.6153 prot_pool -> prot_P34913 | extracellular | - | EPHX2 | -
draw_prot_P34925 | 67.5067 prot_pool -> prot_P34925 | extracellular | - | RYK | -
draw_prot_P34949 | 46.6555 prot_pool -> prot_P34949 | extracellular | - | MPI | -
draw_prot_P35219 | 32.9727 prot_pool -> prot_P35219 | extracellular | - | CA8 | -
draw_prot_P35228 | 131.116 prot_pool -> prot_P35228 | extracellular | - | NOS2 | -
draw_prot_P35236 | 40.5289 prot_pool -> prot_P35236 | extracellular | - | PTPN7 | -
draw_prot_P35269 | 58.2398 prot_pool -> prot_P35269 | extracellular | - | GTF2F1 | -
draw_prot_P35270 | 28.0483 prot_pool -> prot_P35270 | extracellular | - | SPR | -
draw_prot_P35354 | 68.9954 prot_pool -> prot_P35354 | extracellular | - | PTGS2 | -
draw_prot_P35475 | 72.6695 prot_pool -> prot_P35475 | extracellular | - | IDUA | -
draw_prot_P35503 | 60.3378 prot_pool -> prot_P35503 | extracellular | - | UGT1A3 | -
draw_prot_P35504 | 60.0706 prot_pool -> prot_P35504 | extracellular | - | UGT1A5 | -
draw_prot_P35520 | 60.586 prot_pool -> prot_P35520 | extracellular | - | CBS | -
draw_prot_P35557 | 52.191 prot_pool -> prot_P35557 | extracellular | - | GCK | -
draw_prot_P35558 | 69.1939 prot_pool -> prot_P35558 | extracellular | - | PCK1 | -
draw_prot_P35573 | 174.762 prot_pool -> prot_P35573 | extracellular | - | AGL | -
draw_prot_P35575 | 40.4831 prot_pool -> prot_P35575 | extracellular | - | G6PC1 | -
draw_prot_P35590 | 125.089 prot_pool -> prot_P35590 | extracellular | - | TIE1 | -
draw_prot_P35610 | 64.7338 prot_pool -> prot_P35610 | extracellular | - | SOAT1 | -
draw_prot_P35658 | 213.618 prot_pool -> prot_P35658 | extracellular | - | NUP214 | -
draw_prot_P35790 | 52.2486 prot_pool -> prot_P35790 | extracellular | - | CHKA | -
draw_prot_P35813 | 42.4473 prot_pool -> prot_P35813 | extracellular | - | PPM1A | -
draw_prot_P35913 | 98.3347 prot_pool -> prot_P35913 | extracellular | - | PDE6B | -
draw_prot_P35914 | 34.3598 prot_pool -> prot_P35914 | extracellular | - | HMGCL | -
draw_prot_P35916 | 152.756 prot_pool -> prot_P35916 | extracellular | - | FLT4 | -
draw_prot_P35968 | 151.525 prot_pool -> prot_P35968 | extracellular | - | KDR | -
draw_prot_P36222 | 42.625 prot_pool -> prot_P36222 | extracellular | - | CHI3L1 | -
draw_prot_P36268 | 61.7704 prot_pool -> prot_P36268 | extracellular | - | ENSG00000133475 | -
draw_prot_P36269 | 62.2608 prot_pool -> prot_P36269 | extracellular | - | GGT5 | -
draw_prot_P36507 | 44.4238 prot_pool -> prot_P36507 | extracellular | - | MAP2K2 | -
draw_prot_P36537 | 60.7733 prot_pool -> prot_P36537 | extracellular | - | UGT2B10 | -
draw_prot_P36542 | 32.9958 prot_pool -> prot_P36542 | extracellular | - | ATP5F1C | -
draw_prot_P36551 | 50.1515 prot_pool -> prot_P36551 | extracellular | - | CPOX | -